One subsystem of mitocore_updated_15_04 (prashantbajpai/metabolic-model-of-mitochondria), a genome-scale metabolic model of Homo sapiens: 14 reactions and 6 genes.
The model file names no subsystems; reactions are grouped by the subsystem or pathway that their identifiers have in BiGG, VMH, KEGG or MetaCyc, so a group may be only a fragment of its pathway.

1. 3SALATAi 3-Sulfino-L-alanine + 2-Oxoglutarate --> 3-Sulfinylpyruvate + L-Glutamate, EC 2.6.1.1
   3-Sulfino-L-alanine + 2-Oxoglutarate + H -> 3-Sulfinylpyruvate + L-Glutamate  (cytosol)
   Genes: GOT1

2. 3SPYRSP 3-Sulfinylpyruvate + H2O --> Sulfite + Pyruvate, EC 3.13.1
   3-Sulfinylpyruvate + H2O -> H + Pyruvate + Sulfite  (cytosol)
   Genes: Non-Enzymatic

3. r0193 L-Cysteine + H2O --> Hydrogen sulfide + Pyruvate + Ammonia
   L-Cysteine + H2O <-> Hydrogen sulfide + H + Ammonia + Pyruvate  (cytosol)
   Genes: CTH

4. 3-Mercaptopyruvate:Cyanide Sulfurtransferase
   H + Mercaptopyruvate + Sulfite -> Hydroxidodioxidosulfidosulfate(1-) + Pyruvate  (cytosol)

5. CYSTA L-Cysteine + 2-Oxoglutarate --> Mercaptopyruvate + Glutamate, EC 2.6.1.1, 2.6.1.3
   2-Oxoglutarate + L-Cysteine <-> L-Glutamate + Mercaptopyruvate  (cytosol)
   Genes: GOT1

6. MCPST Hydrogen cyanide + Mercaptopyruvate --> Thiocyanate + Pyruvate, EC 2.8.1.2
   Cyanide ion + Mercaptopyruvate -> H + Pyruvate + Thiocyanate  (cytosol)
   Genes: MPST

7. CYSTAm L-Cysteine + 2-Oxoglutarate --> Mercaptopyruvate + Glutamate, EC 2.6.1.1, 2.6.1.3
   2-Oxoglutarate + L-Cysteine <-> L-Glutamate + Mercaptopyruvate  (mitochondrion)
   Genes: GOT2

8. AMPTASECG Cys-Gly + H2O --> L-Cysteine + Glycine, EC 3.4.11.1, 3.4.11.2, 3.4.11.23
   Cys-Gly + H2O -> L-Cysteine + Glycine  (cytosol)
   Genes: ANPEP

9. Glutathione:Cystine Oxidoreductase, EC 1.8.4.4
   Lcystin + 2 Glutathione <-> 2 L-Cysteine + Glutathione disulfide  (cytosol)

10. 3-Sulfino-Alanine Transaminase (Irreversible), Mitochondrial, EC 2.6.1.1
   3-Sulfino-L-alanine + 2-Oxoglutarate + H -> 3-Sulfinopyruvate + L-Glutamate  (mitochondrion)

11. 3-Sulfinopyruvate Hydrolase (Spotaneous Reaction), Mitochondrial, EC 3.13.1
   3-Sulfinopyruvate + H2O -> H + Pyruvate + Sulfite  (mitochondrion)

12. Adenylyl-Sulfate Kinase, EC 2.7.1.25
   Adenosine 5'-phosphosulfate + ATP -> ADP + H + 3'-Phosphoadenylyl sulfate  (cytosol)

13. 2-Aminoacrylate Sulfotransferase
   2-Aminoacrylate + NADPH + 3'-Phosphoadenylyl sulfate -> L-Cysteate + NADP + Adenosine 3',5'-bisphosphate  (cytosol)

14. 3', 5'-Bisphosphate Nucleotidase, EC 3.1.3.7, 3.1.3.97
   H2O + Adenosine 3',5'-bisphosphate -> AMP + Orthophosphate  (cytosol)

Subsystem: Cysteine Metabolism